Nitrogen metabolism in an organism or community that the file does not name
Subsystem of SRR9220133.asm1 (Gibbons-Lab/2021_microbiome_course_data), a genome-scale metabolic model of an organism or community that the file does not name. It holds 29 reactions and 36 genes.
The model file names no subsystems; reactions are grouped by the subsystem or pathway that their identifiers have in BiGG, VMH, KEGG or MetaCyc, so a group may be only a fragment of its pathway.

reaction | equation | compartment | EC | gene rule | PMID
4-(2-Aminoethyl)-1,2-benzenediol:oxygen oxidoreductase(deaminating)(flavin-containing) | Dopamine + H2O + O2 → 3,4-Dihydroxyphenylacetaldehyde + Hydrogen peroxide + Ammonium | periplasm | 1.4.3.21, 1.4.3.4, 1.4.9.2, 1.4.99.4 | k141_135_19 | -
Allantoinase | Allantoin + H2O → Allantoate + H+ | cytosol | 3.5.2.5 | k141_109_11 or k141_70_37 | -
Allantoate amidinohydrolase | Allantoate + H2O + 2 H+ → CO2 + Ammonium + S-ureidoglycine | cytosol | - | k141_109_7 | -
Ureidoglycine aminohydrolase | H2O + S-ureidoglycine → Ammonium + (-)-Ureidoglycolate | cytosol | - | k141_109_8 | -
Ureidoglycolate hydrolase | H2O + 2 H+ + (-)-Ureidoglycolate → CO2 + Glyoxylate + 2 Ammonium | cytosol | 3.5.1.116, 3.5.3.19 | k141_109_17 | -
ANDO1 | Anthranilate + Nicotinamide adenine dinucleotide - reduced + O2 + 2 H+ → Catechol + CO2 + Nicotinamide adenine dinucleotide + Ammonia | cytosol | - | k141_82_262 | -
ANDO2 | Anthranilate + Nicotinamide adenine dinucleotide phosphate - reduced + O2 + 2 H+ → Catechol + CO2 + Nicotinamide adenine dinucleotide phosphate + Ammonia | cytosol | - | k141_82_262 | -
Carbamate kinase | ATP + CO2 + Ammonium ⇌ ADP + Carbamoyl phosphate + 2 H+ | cytosol | 2.7.2.2 | k141_109_2 or k141_6_49 or k141_70_38 | -
Cyanate aminohydrolase | Cyanate + 3 H+ + Bicarbonate → 2 CO2 + Ammonium | cytosol | 4.2.1.104 | k141_6_28 | -
Carboxylic acid dissociation | CO2 + H2O ⇌ Carbonic acid | cytosol | - | k141_6_29 | -
NADH:flavorubredoxin oxidoreductase | H+ + Nicotinamide adenine dinucleotide - reduced + 2 Nitric oxide → H2O + Nitrous oxide + Nicotinamide adenine dinucleotide | cytosol | 1.7.1.14 | k141_44_51 and k141_44_52 | -
Nitrate reductase (Ubiquinol-8) | Nitrate [periplasm] + Ubiquinol-8 [cytosol] → H2O [periplasm] + Nitrite [periplasm] + Ubiquinone-8 [cytosol] | several | - | (k141_115_152 and k141_115_153 and k141_115_156) or (k141_115_152 and k141_115_153 and k141_115_154 and k141_115_155 and k141_115_156) | -
Nitrite Reductase (Ubiquinole-8, periplasm) | 2 H+ [periplasm] + Nitrite [periplasm] + 3 Ubiquinol-8 [cytosol] → 2 H2O [periplasm] + Ammonium [periplasm] + 3 Ubiquinone-8 [cytosol] | several | - | (k141_120_65 and k141_120_66 and k141_120_68) or (k141_120_65 and k141_120_66 and k141_120_67 and k141_120_68) | -
Nitrite Reductase (Menaquinole-8, periplasm) | 2 H+ [periplasm] + 3 Menaquinol 8 [cytosol] + Nitrite [periplasm] → 2 H2O [periplasm] + 3 Menaquinone 8 [cytosol] + Ammonium [periplasm] | several | - | (k141_120_65 and k141_120_66 and k141_120_68) or (k141_120_65 and k141_120_66 and k141_120_67 and k141_120_68) | -
Nitrate reductase (Menaquinol-8) (periplasm) | Menaquinol 8 [cytosol] + Nitrate [periplasm] → H2O [periplasm] + Menaquinone 8 [cytosol] + Nitrite [periplasm] | several | 1.7.99.4 | (k141_115_152 and k141_115_153 and k141_115_156) or (k141_115_152 and k141_115_153 and k141_115_156 and k141_115_157) | -
Nitric oxide dioxygenase | Nicotinamide adenine dinucleotide - reduced + 2 Nitric oxide + 2 O2 → H+ + Nicotinamide adenine dinucleotide + 2 Nitrate | cytosol | 1.14.12.17 | k141_125_11 | -
Ferredoxin-nitrate reductase | 2 Reduced ferredoxin + 2 H+ + Nitrate → 2 Oxidized ferredoxin + H2O + Nitrite | cytosol | 1.7.7.2 | k141_13_3 | -
Nitrite Reductase (NADPH) | 5 H+ + 3 Nicotinamide adenine dinucleotide phosphate - reduced + Nitrite → 2 H2O + 3 Nicotinamide adenine dinucleotide phosphate + Ammonium | cytosol | 1.7.1.4 | k141_49_28 | -
Nitrite reductase (NADH) | 4 H+ + 3 Nicotinamide adenine dinucleotide - reduced + Nitrite → H2O + 3 Nicotinamide adenine dinucleotide + Ammonium hydroxide | cytosol | - | k141_49_28 | -
Nitrite reductase (NADPH) | 4 H+ + 3 Nicotinamide adenine dinucleotide phosphate - reduced + Nitrite → H2O + 3 Nicotinamide adenine dinucleotide phosphate + Ammonium hydroxide | cytosol | 1.7.1.4 | k141_49_28 | -
Nitrate reductase (NADH) | H+ + Nicotinamide adenine dinucleotide - reduced + Nitrate → H2O + Nicotinamide adenine dinucleotide + Nitrite | cytosol | 1.7.1.1, 1.7.1.2 | k141_44_108 or k141_68_128 | -
Nitrate reductase (Cytochrome c) periplasmic | 2 Ferrocytochrome C [cytosol] + 4 H+ [cytosol] + Nitrate [cytosol] → 2 Ferricytochrome c [cytosol] + H2O [cytosol] + 2 H+ [periplasm] + Nitrite [cytosol] | several | - | (k141_162_46 and k141_162_47) or (k141_162_44 and k141_162_46 and k141_162_47) | -
Nitric oxide dioxygenase | Nicotinamide adenine dinucleotide phosphate - reduced + 2 Nitric oxide + 2 O2 → H+ + Nicotinamide adenine dinucleotide phosphate + 2 Nitrate | cytosol | 1.14.12.17 | k141_125_11 | -
Phenethylamine oxidase | H2O + O2 + Phenethylamine → Hydrogen peroxide + Ammonium + Phenylacetaldehyde | periplasm | 1.4.3.21, 1.4.3.22, 1.4.3.4, 1.4.3.6 | k141_135_19 | -
Tyramine:oxygen oxidoreductase(deaminating)(flavin-containing) (periplasm) | H2O + O2 + Tyramine → 4-Hydroxyphenylacetaldehyde + Hydrogen peroxide + Ammonium | periplasm | 1.4.3.21, 1.4.3.22, 1.4.3.4, 1.4.9.2, 1.4.99.4 | k141_135_19 | -
Urea carboxylase | ATP + Bicarbonate + Urea ⇌ ADP + Allophanate + H+ + Phosphate | cytosol | 6.3.4.6 | k141_28_47 | -
Allophanate hydrolase | Allophanate + H2O + 3 H+ → 2 CO2 + 2 Ammonium | cytosol | 3.5.1.54 | k141_28_47 or k141_28_48 or (k141_28_47 and k141_28_48) | -
Glutamate dehydrogenase (NAD) | L-Glutamate + H2O + Nicotinamide adenine dinucleotide ⇌ 2-Oxoglutarate + 2 H+ + Nicotinamide adenine dinucleotide - reduced + Ammonia | cytosol | 1.4.1.2, 1.4.1.3, 1.4.1.4 | k141_154_138 | -
L-glutamate ferredoxin oxidoreductase | 2-Oxoglutarate + 2 Reduced ferredoxin + L-Glutamine + 2 H+ → 2 Oxidized ferredoxin + 2 L-Glutamate | cytosol | 1.4.7.1 | k141_139_238 | -

Genes: k141_135_19, k141_109_7, k141_109_11, k141_70_37, k141_28_47, k141_28_48, k141_82_262, k141_109_2, k141_6_49, k141_70_38, k141_6_28, k141_154_138, k141_139_238, k141_6_29, k141_13_3, k141_44_51, k141_44_52, k141_44_108, k141_68_128, k141_115_152, k141_115_153, k141_115_156, k141_115_154, k141_115_155, k141_115_157, k141_162_46, k141_162_47, k141_162_44, k141_125_11, k141_49_28, k141_120_65, k141_120_66, k141_120_68, k141_120_67, k141_109_8, k141_109_17